Azotobacter vinelandii CA6 (jmcamza/biotech-strains-gems), a genome-scale metabolic model of Azotobacter vinelandii CA6: subsystems with one or two reactions
The model file names no subsystems; reactions are grouped by the subsystem or pathway that their identifiers have in BiGG, VMH, KEGG or MetaCyc, so a group may be only a fragment of its pathway.

Ubiquinone and other terpenoid-quinone biosynthesis
1. 2 succinyl 6 hydroxy 2 4 cyclohexadiene 1 carboxylate synthase (2S6HCCi), EC 2.2.1.9, 2.5.1.64, 4.1.1.71
   2-Oxoglutarate + H+ + Isochorismate -> 2-Succinyl-6-hydroxy-2,4-cyclohexadiene-1-carboxylate + CO2 + Pyruvate  (cytosol)

Benzoate degradation
1. 3-oxoadipyl-CoA thiolase (3OXCOAT), EC 2.3.1.174
   CoA + 3-Oxoadipyl-CoA -> Acetyl-CoA + Succinyl-CoA  (cytosol)
   Genes: ACZ5DL_RS12590 or pcaF or ACZ5DL_RS24020

Urea cycle and metabolism of amino groups
1. 4-Aminobutyraldehyde:NAD+ oxidoreductase (4ABUTD), EC 1.2.1.3
   4-Aminobutanal + H2O + NADP+ -> 4-Aminobutanoate + 2 H+ + NADPH  (cytosol)
   Genes: WP_012702366.1

Aminosugars metabolism
1. Phosphoacetylglucosamine mutase (ACGAMPM), EC 5.4.2.3
   N-Acetyl-D-glucosamine 6-phosphate <-> N-Acetyl-D-glucosamine 1-phosphate  (cytosol)

Lipids
1. Acyl CoA dehydrogenase  2 methylbutnoyl CoA (ACOAD20), EC 1.3.99.2
   O2 + 2 2-Methylbutanoyl-CoA -> 2 H2O + 2 Trans-2-Methylbut-2-enoyl-CoA  (cytosol)
   Genes: ACZ5DL_RS09075

Nucleotides and nucleic acids
1. Deoxycytidine kinase (ADADir), EC 2.7.1.145, 2.7.1.213, 2.7.1.74
   ATP + Deoxycytidine -> ADP + DCMP + H+  (cytosol)
2. Uricase (URIC), EC 1.7.3.3
   2 H2O + O2 + Urate -> Allantoin + CO2 + Hydrogen peroxide  (cytosol)
   Genes: uraD or uraH

Nucleotide Metabolism
1. Adenylate kinase (Inorganic triphosphate) (ADK2), EC 2.7.4.3
   AMP + Inorganic triphosphate <-> ADP + Diphosphate  (cytosol)
2. 5-Methylcytosine aminohydrolase (MCSNAH), EC 3.5.4.1
   H+ + H2O + 5-Methylcytosine <-> Ammonium + Thymine  (cytosol)
   Genes: tadA

Coenzymes and prosthetic groups
1. 4 amino 5 hydroxymethyl 2 methylpyrimidine synthetase (AHMMPS_1)
   5-amino-1-(5-phospho-D-ribosyl)imidazole + H2O -> 4-Amino-5-hydroxymethyl-2-methylpyrimidine + Glycolaldehyde + 0.5 O2 + Phosphate  (cytosol)

IMP Biosynthesis
1. Phosphoribosylaminoimidazole carboxylase (AIRCr), EC 4.1.1.21
   5-amino-1-(5-phospho-D-ribosyl)imidazole + CO2 <-> 5-amino-1-(5-phospho-D-ribosyl)imidazole-4-carboxylate + H+  (cytosol)
   Genes: ACZ5DL_RS23015 and purE

Redox Metabolism
1. Peroxidase (multiple substrates) (PRDX), EC 1.11.1.7
   Hydrogen peroxide + Methanol -> Formaldehyde + 2 H2O  (cytosol)
   Genes: katG
2. Aldehyde dehydrogenase  formaldehyde  NAD (ALDD1), EC 1.2.1.46
   Formaldehyde + H2O + NAD+ -> Formate + 2 H+ + NADH  (cytosol)
   Genes: ACZ5DL_RS07015

Ubiquinone Biosynthesis
1. S-adenosylmethione:2-demthylmenaquinone methyltransferase (menaquinone 8) (AMMQT8)
   2-Demethylmenaquinone 8 + S-Adenosyl-L-methionine + H+ -> S-Adenosyl-L-homocysteine + Menaquinol 8  (cytosol)
   Genes: ACZ5DL_RS07750

Glycine, serine and threonine metabolism
1. Betaine-aldehyde dehydrogenase (BETALDHx), EC 1.2.1.8
   Betaine aldehyde + H2O + NAD+ -> Glycine betaine + 2 H+ + NADH  (cytosol)
2. SER AL (SER_AL), EC 4.3.1.19
   L-Serine -> H+ + Pyruvate + Ammonia  (cytosol)
   Genes: ilvA

Transport, ABC system
1. Choline sulfate ABC transporter (CHOLSabc)
   ATP [cytosol] + H2O [cytosol] + Choline sulfate [periplasm] -> ADP [cytosol] + H+ [cytosol] + Phosphate [cytosol] + Choline sulfate [cytosol]

Alternate Carbon and Nitrogen source, Amines and Polyamines Metabolism
1. CHOLINE-SULFATASE-RXN (CHOLSH), EC 3.1.6.6
   H2O + Choline sulfate -> Choline + H+ + Sulfate  (cytosol)

Pyrimidine metabolism
1. DCTP deaminase (DCTPD2), EC 3.5.4.13
   CTP + H+ + H2O -> Ammonium + UTP  (cytosol)
   Genes: dcd
2. Nucleoside-triphosphatase (UTP) (NTP7), EC 3.6.1.5
   H2O + UTP -> H+ + Phosphate + UDP  (cytosol)
   Genes: ACZ5DL_RS04530

Purine metabolism
1. Deoxyguanosine kinase (DGNSK), EC 2.7.1.113, 2.7.1.145, 2.7.1.74
   ATP + Deoxyguanosine -> ADP + DGMP + H+  (cytosol)

Riboflavin metabolism
1. GTP cyclohydrolase II (GTPCII)
   GTP + 3 H2O -> Formate + 2 H+ + Diphosphate + 2 5 Diamino 6 hydroxy 4 5 phosphoribosylamino pyrimidine  (cytosol)
   Genes: ribBA or ribA or ACZ5DL_RS03070
2. Diaminohydroxyphosphoribosylaminopyrimidine deaminase (DHPPDA)
   H+ + H2O + 2 5 Diamino 6 hydroxy 4 5 phosphoribosylamino pyrimidine -> 5-Amino-6-(5'-phosphoribosylamino)uracil + Ammonium  (cytosol)
   Genes: WP_072432509.1

Tetrahydrobiopterin
1. 6,7-dihydropteridine reductase (DHPR), EC 1.5.1.34
   H+ + NADH + 6,7-Dihydrobiopterin -> NAD+ + Tetrahydrobiopterin  (cytosol)
   Genes: nfsB

Pyrimidine catabolism
1. Dihydrouracil dehydrogenase (NADP) (DURAD), EC 1.3.1.2
   5,6-dihydrouracil + NADP+ <-> H+ + NADPH + Uracil  (cytosol)
   Genes: ACZ5DL_RS15780

Fatty acid synthesis
1. Fatty acid biosynthesis (n-C20:0) (FASC200ACP)
   3 H+ + Malonyl-[acyl-carrier protein] + 2 NADPH + Octadecanoyl-ACP (n-C18:0ACP) -> Acyl carrier protein + CO2 + H2O + 2 NADP+ + Eicosanoyl-ACP (n-C20:0)  (cytosol)

Iron uptake and metabolism
1. Flavodoxin reductase (NADPH) (FLDR2)
   2 Flavodoxin semi oxidized + NADPH -> 2 Flavodoxin reduced + H+ + NADP+  (cytosol)
   Genes: (ACZ5DL_RS22780 and fpr) or (fpr and ACZ5DL_RS02005)

Membrane bioenergetics
1. FMN reductase  NADPH dependent (FMNRy)
   FMN + H+ + NADPH -> NADP+ + Flavin mononucleotide reduced  (cytosol)
   Genes: ACZ5DL_RS02010

Photosynthesis
1. Ferredoxin---NADP+ reductase (FNOR), EC 1.18.1.2
   H+ + NADP+ + 2 Reduced ferredoxin <-> NADPH + 2 Oxidized ferredoxin  (cytosol)

Glycine, serine, alanine, and threonine metabolism
1. Glycine C acetyltransferase  irreversible (GLYATi), EC 2.3.1.37
   L-2-Amino-3-oxobutanoate + CoA -> Acetyl-CoA + Glycine  (cytosol)
   Genes: WP_012702912.1
2. HSDx, EC 1.1.1.3
   L-Homoserine + NAD+ <-> L-Aspartate 4-semialdehyde + H+ + NADH  (cytosol)
   Genes: ACZ5DL_RS05070

Calvin cycle/Pentose phosphate pathway
1. Glyoxalase I; Ni-dependent (GLYOX_1), EC 4.4.1.5
   (R)-S-Lactoylglutathione <-> Reduced glutathione + Methylglyoxal  (cytosol)
   Genes: gloA

Glutathione metabolism
1. Glutathione peridoxase (GTHPi), EC 1.11.1.9
   2 Reduced glutathione + Hydrogen peroxide -> Oxidized glutathione + 2 H2O  (cytosol)
   Genes: ACZ5DL_RS16455 or ACZ5DL_RS04350
2. 5-Oxoproline amidohydrolase (ATP-hydrolysing) (ir) (OPAH), EC 3.5.2.9
   ATP + 2 H2O + 5-Oxoproline -> ADP + L-Glutamate + H+ + Phosphate  (cytosol)
   Genes: ACZ5DL_RS18350

Terpenoid backbone biosynthesis
1. Hydroxymethylglutaryl-CoA lyase (HMGL), EC 4.1.3.4
   Hydroxymethylglutaryl CoA C27H39N7O20P3S -> Acetoacetate + Acetyl-CoA  (cytosol)
   Genes: ACZ5DL_RS11495 or ACZ5DL_RS00300

Amino acids and related molecules
1. Histidinol phosphate transaminase (HSTPTr), EC 2.6.1.9
   L-Glutamate + 3-(Imidazol-4-yl)-2-oxopropyl phosphate -> 2-Oxoglutarate + H+ + L-Histidinol phosphate  (cytosol)
   Genes: hisC
2. Tryptophanase  L cysteine (TRPAS1), EC 4.4.1.1, 4.4.1.28, 4.4.1.8
   L-Cysteine + H2O -> H+ + Hydrogen sulfide + Ammonium + Pyruvate  (cytosol)
   Genes: ACZ5DL_RS03005

Channel-type facilitator
1. Potassium transport out via proton antiport (Kt3r)
   Potassium [cytosol] + H+ [extracellular space] -> H+ [cytosol] + Potassium [extracellular space]
   Genes: WP_012700571.1 or ACZ5DL_RS14470 or ACZ5DL_RS14465 or ACZ5DL_RS14455 or ACZ5DL_RS14450
2. Nitrite transport, extracellular (NARK)
   Nitrite [cytosol] -> Nitrite [extracellular space]
   Genes: ACZ5DL_RS07825

Starch and sucrose metabolism
1. Alpha glucosidase (MALT), EC 3.2.1.20
   H2O + Maltose -> 2 D-Glucose  (cytosol)
   Genes: ACZ5DL_RS22390 or WP_012699503.1

Polyprenyl Metabolism
1. 2C-methyl-D-erythritol 2,4 cyclodiphosphate dehydratase (MECDPDH)
   2-C-methyl-D-erythritol 2,4-cyclodiphosphate + H+ -> 1-hydroxy-2-methyl-2-(E)-butenyl 4-diphosphate + H2O  (cytosol)
   Genes: ispG

Inositol phosphate metabolism
1. Myo Inositol 1 phosphate synthase (MI1PS), EC 5.5.1.4
   D-Glucose 6-phosphate -> 1D-myo-Inositol 1-phosphate  (cytosol)

Inositol Metabolism
1. Methylmalonate-semialdehyde dehydrogenase (malonic semialdehyde) (MMSAD3), EC 1.2.1.27
   CoA + Malonate semialdehyde + NAD+ -> Acetyl-CoA + CO2 + NADH  (cytosol)
   Genes: ACZ5DL_RS00050

NAD Metabolism
1. Nicotinate-mononucleotide adenylyltransferase (NADS2), EC 6.3.5.1
   ATP + Deamino-NAD+ + L-Glutamine + H2O -> AMP + L-Glutamate + H+ + NAD+ + Diphosphate  (cytosol)
   Genes: WP_012699840.1

Nicotinate and nicotinamide metabolism
1. NAPRTase (NAPRT), EC 2.4.2.11
   H+ + Nicotinate + 5-Phospho-alpha-D-ribose 1-diphosphate -> Nicotinate D-ribonucleotide + Diphosphate  (cytosol)
   Genes: ACZ5DL_RS01840

Other
1. Ammomnium proton dissociation (NH3c)
   H+ + Ammonia <-> Ammonium  (cytosol)
   Genes: none (spontaneous)

Biomass and maintenance functions
1. Nucleoside-triphosphatase (ATP) (NTP1), EC 3.6.4.9
   ATP + H2O -> ADP + H+ + Phosphate  (cytosol)
   Genes: rsgA or ftsH or dnaK
2. ATP maintenance requirement (ATPM), EC 3.6.1.15, 3.6.1.3, 3.6.1.5
   ATP + H2O -> ADP + H+ + Phosphate  (cytosol)
   Genes: none (spontaneous)

Nitrite metabolism
1. NTRARz
   Nitrate + Reduced thioredoxin -> H2O + Nitrite + Oxidized thioredoxin  (cytosol)
   Genes: ahpC

Gluconeogenesis
1. Pyruvate dehydrogenase (lipoamide) (PDHa), EC 1.2.4.1
   H+ + Pyruvate + Lipoamide -> CO2 + S-Acetyldihydrolipoamide  (cytosol)
   Genes: aceE
2. Pyruvate dehydrogenase (dihydrolipoamide) reversible (PDHbr), EC 2.3.1.12
   CoA + S-Acetyldihydrolipoamide <-> Acetyl-CoA + Dihydrolipoamide  (cytosol)
   Genes: aceF

Homogentisate Pathway
1. L-Phenylalanine,tetrahydrobiopterin:oxygen oxidoreductase (4-hydroxylating) Phenylalanine, tyrosine and tryptophan biosynthesis EC:1.14.16.1 (PHETHPTOX)
   O2 + L-Phenylalanine + Tetrahydrobiopterin -> H2O + L-Tyrosine + 6,7-Dihydrobiopterin  (cytosol)
   Genes: phhA

Respiration
1. Polyphosphate kinase (PPK2r)
   ATP + Diphosphate -> ADP + Inorganic triphosphate  (cytosol)
   Genes: ACZ5DL_RS18325 or ppk1
2. Polyphosphate kinase (PPKr)
   ATP + Phosphate -> ADP + Diphosphate  (cytosol)
   Genes: ACZ5DL_RS18325

Raffinose Metabolism
1. Raffinose hydrolyzing enzyme (RAFH), EC 3.2.1.26
   H2O + Raffinose -> D-Fructose + Melibiose  (cytosol)
   Genes: ACZ5DL_RS23920

Alternate Carbon source
1. Raffinose hydrolase (RAFHpp), EC 3.2.1.26
   H2O + Raffinose -> D-Fructose + Melibiose  (periplasm)
   Genes: ACZ5DL_RS23920

Pentose and glucuronate interconversions
1. Ribitol transport in via proton symporter (Rbtt2)
   H+ [extracellular space] + Ribitol [extracellular space] -> H+ [cytosol] + Ribitol [cytosol]
   Genes: ACZ5DL_RS14100
2. Ribitol dehydrogenase (RBTDG), EC 1.1.1.56
   NAD+ + Ribitol <-> H+ + NADH + D-Ribulose  (cytosol)
   Genes: ACZ5DL_RS18975 or WP_012701795.1

Fructose and mannose metabolism
1. L-rhamnose transport via proton symport (RMNt)
   H+ [extracellular space] + L-Rhamnose [extracellular space] -> H+ [cytosol] + L-Rhamnose [cytosol]
   Genes: rhaT
2. D sorbitol dehydrogenase  D fructose producing (SBTD_D2), EC 1.1.1.15
   NAD+ + D-Sorbitol -> D-Fructose + H+ + NADH  (cytosol)
   Genes: ACZ5DL_RS15900 or ACZ5DL_RS14105

Nucleotides
1. Sulfate adenylyltransferase (SADT), EC 2.7.7.4
   ATP + H+ + Sulfate -> Adenosine 5'-phosphosulfate + Diphosphate  (cytosol)
   Genes: cysD and cysN

Secondary transporters
1. D sorbitol transport in via proton symport (SBTt2)
   H+ [extracellular space] + D-Sorbitol [extracellular space] -> H+ [cytosol] + D-Sorbitol [cytosol]

Oxidoreduction of electron transfer metabolites
1. Succinyl-coA reductase (NADPH) (SSCOARy), EC 1.2.1.76
   H+ + NADPH + Succinyl-CoA <-> CoA + NADP+ + Succinic semialdehyde  (cytosol)
   Genes: ACZ5DL_RS08565

SUCC transport
1. Succinate transport via ABC system (SUCCabc)
   ATP [cytosol] + H2O [cytosol] + Succinate [extracellular space] -> ADP [cytosol] + H+ [cytosol] + Phosphate [cytosol] + Succinate [cytosol]
   Genes: dctP

Cofactor and Prosthetic Group Metabolism
1. Hydrogen peroxide reductase (thioredoxin) (THIORDXi), EC 1.11.1.16
   Hydrogen peroxide + Reduced thioredoxin -> 2 H2O + Oxidized thioredoxin  (cytosol)
   Genes: (trxA and ACZ5DL_RS07065) or (ACZ5DL_RS07065 and ACZ5DL_RS06355) or (ACZ5DL_RS07065 and trxA)

Tryptophan metabolism
1. Tryptophan transaminase (TRPTA), EC 2.6.1.27
   2-Oxoglutarate + L-Tryptophan <-> L-Glutamate + Indolepyruvate  (cytosol)
   Genes: ACZ5DL_RS12220 or ACZ5DL_RS06685 or ACZ5DL_RS00915

UREA CYCLE
1. Urease (UREA), EC 3.5.1.5
   2 H+ + H2O + Urea -> CO2 + 2 Ammonium  (cytosol)
   Genes: (ureC and ACZ5DL_RS19030 and ACZ5DL_RS19025) or (ureG and ACZ5DL_RS19245 and ureE and ureC and ACZ5DL_RS19030 and ACZ5DL_RS19025 and ACZ5DL_RS19020)

Aromatic Compound degradation
1. VNDH 2 (VNDH_2), EC 1.2.1.64
   H2O + NAD+ + 4-Hydroxybenzaldehyde -> 4-Hydroxybenzoate + 2 H+ + NADH  (cytosol)
   Genes: ACZ5DL_RS17010